Curtobacterium sp. Leaf154 (dtriadis/ModelSEEDpy): genome-scale metabolic model of Curtobacterium sp. Leaf154
File GCF_001424595.1.RAST.mdl in the GitHub repository dtriadis/ModelSEEDpy.

The model has 1193 reactions, 1107 metabolites and 831 genes. Metabolites by compartment: cytosol 983, extracellular 124.
The model file names no subsystems; reactions are grouped by the subsystem or pathway that their identifiers have in BiGG, VMH, KEGG or MetaCyc, so a group may be only a fragment of its pathway.

Subsystems (reactions, genes):
- Reactions with no subsystem: 230, 195
- Exchange and demand reactions: 125, 0
- Transport: 124, 162
- Purine metabolism: 68, 46
- Pyrimidine metabolism: 44, 34
- Glycine, serine and threonine metabolism: 24, 28
- Galactose metabolism: 23, 20
- Arginine and proline metabolism: 22, 23
- Porphyrin and chlorophyll metabolism: 21, 9
- Cysteine and methionine metabolism: 20, 21
- Phenylalanine, tyrosine and tryptophan biosynthesis: 20, 18
- Fatty acid biosynthesis: 20, 12
- Alanine, aspartate and glutamate metabolism: 17, 29
- Terpenoid backbone biosynthesis: 17, 14
- Nicotinate and nicotinamide metabolism: 17, 17
- Valine, leucine and isoleucine degradation: 16, 7
- Glycolysis / Gluconeogenesis: 15, 25
- Fatty acid elongation: 15, 4
- Pentose and glucuronate interconversions: 14, 16
- Pentose phosphate pathway: 14, 20
- Valine, leucine and isoleucine biosynthesis: 13, 9
- Folate biosynthesis: 12, 8
- Fatty Acid Degradation: 12, 8
- Citrate cycle (TCA cycle): 11, 8
- Pantothenate and CoA biosynthesis: 11, 8
- Histidine metabolism: 11, 13
- Lysine biosynthesis: 11, 8
- Amino sugar and nucleotide sugar metabolism: 11, 12
- Ubiquinone and other terpenoid-quinone biosynthesis: 11, 14
- Fructose and mannose metabolism: 10, 11
- Riboflavin metabolism: 10, 6
- Starch and sucrose metabolism: 9, 11
- biotin biosynthesis I: 9, 5
- Peptidoglycan biosynthesis: 8, 7
- Lipopolysaccharide biosynthesis: 8, 9
- One carbon pool by folate: 8, 7
- Thiamine metabolism: 7, 5
- Streptomycin biosynthesis: 6, 14
- Biotin metabolism: 6, 1
- molybdenum cofactor biosynthesis: 6, 5
- superpathway of chorismate metabolism: 5, 3
- Methane metabolism: 5, 5
- Vitamin B6 metabolism: 5, 5
- Glycerolipid metabolism: 5, 10
- Inositol phosphate metabolism: 5, 5
- Glycerophospholipid metabolism: 5, 2
- Glyoxylate and dicarboxylate metabolism: 5, 5
- Pyruvate metabolism: 4, 4
- Phenylalanine metabolism: 4, 12
- Propanoate metabolism: 4, 7
- Carotenoid biosynthesis: 3, 1
- Tyrosine metabolism: 3, 3
- Lysine degradation: 3, 2
- Carbon fixation in photosynthetic organisms: 3, 3
- Aminobenzoate degradation: 3, 2
- Sulfur metabolism: 3, 4
- D-Glutamine and D-glutamate metabolism: 3, 3
- Glutathione metabolism: 3, 3
- Naphthalene degradation: 3, 1
- Taurine and hypotaurine metabolism: 2, 2
- Carbon fixation pathways in prokaryotes: 2, 3
- Lipoic acid metabolism: 2, 1
- Nitrogen metabolism: 2, 1
- D-Alanine metabolism: 2, 4
- aerobic respiration I (cytochrome c): 2, 9
- long-chain fatty acid activation: 2, 3
- Tryptophan metabolism: 2, 2
- muropeptide degradation: 2, 0
- Benzoate degradation: 1, 1
- (aminomethyl)phosphonate degradation: 1, 2
- Polycyclic aromatic hydrocarbon degradation: 1, 1
- sporopollenin precursors biosynthesis: 1, 1
- poly(ribitol phosphate) wall teichoic acid biosynthesis I (B. subtilis): 1, 1
- Cyanoamino acid metabolism: 1, 1
- ketogluconate metabolism: 1, 1
- L-lysine biosynthesis I: 1, 1
- glycerol degradation I: 1, 1
- Synthesis and degradation of ketone bodies: 1, 1
- Phosphonate and phosphinate metabolism: 1, 1
- 1,3-propanediol biosynthesis (engineered): 1, 1
- superoxide radicals degradation: 1, 1
- TCA cycle VII (acetate-producers): 1, 1
- Butirosin and neomycin biosynthesis: 1, 1
- Dioxin degradation: 1, 1
- glycerol degradation V: 1, 3
- heterolactic fermentation: 1, 2
- Butanoate metabolism: 1, 3
- Biosynthesis of unsaturated fatty acids: 1, 1
- ophiobolin F biosynthesis: 1, 1
- enterobacterial common antigen biosynthesis: 1, 1
- pyruvate to cytochrome bo oxidase electron transfer: 1, 1
- Caprolactam degradation: 1, 2
- Styrene degradation: 1, 1
- trehalose biosynthesis I: 1, 1
- Flavonoid biosynthesis: 1, 1
- beta-Alanine metabolism: 1, 1
- superpathway of histidine, purine, and pyrimidine biosynthesis: 1, 1
- 9-decynoate biosynthesis: 1, 1
- sedoheptulose bisphosphate bypass: 1, 1
- pentose phosphate pathway (oxidative branch) I: 1, 3
- pyruvate fermentation to acetate and lactate I: 1, 3
- ATP biosynthesis: 1, 8
- thiamine diphosphate biosynthesis I (E. coli): 1, 1
- methylerythritol phosphate pathway I: 1, 1
- lipoate biosynthesis and incorporation III (Bacillus): 1, 1
- Entner-Doudoroff pathway III (semi-phosphorylative): 1, 1
- thioredoxin pathway: 1, 3
- pyoverdine I biosynthesis: 1, 1
- aminopropanol phosphate biosynthesis II: 1, 0
- L-lysine degradation VII: 1, 0
- Toluene degradation: 1, 0
- Biosynthesis of vancomycin group antibiotics: 1, 0
- rubber biosynthesis: 1, 0

Biomass reaction GramNegativeBiomass: 0.0185166 DNA + 0.520917 Protein + 0.0580167 mRNA + 0.00665309 CoA + 0.00665309 ACP + 0.00665309 NAD + 0.00665309 NADP + 0.00665309 K+ + 0.00665309 Mg + 0.00665309 fe3 + 0.00665309 Ca2+ + 0.00665309 Cl- + 0.00665309 Co2+ + 0.00665309 Cu2+ + 0.00665309 FAD + 0.00665309 Fe2+ + 0.00665309 Mn2+ + 0.00665309 Sulfate + 0.00665309 Zn2+ + 0.00665309 Pyridoxal phosphate + 0.00665309 Riboflavin + 0.00665309 S-Adenosyl-L-methionine + 0.00665309 10-Formyltetrahydrofolate + 0.00665309 Tetrahydrofolate + 0.00665309 5-Methyltetrahydrofolate + 0.00665309 GSH + 0.00665309 Heme + 0.00665309 Siroheme + 0.00665309 Spermidine + 0.00665309 Putrescine + 0.00665309 TPP + 0.00665309 Ubiquinone-8 + 0.00665309 2-Demethylmenaquinone 8 + 0.00665309 Menaquinone 8 + 0.00665309 Calomide + 0.00665309 BIOT + 0.00665309 FMN + 0.00665309 UDP-N-acetylglucosamine + 0.0225795 Stearoylcardiolipin (B. subtilis) + 0.0225795 Phosphatidylglycerol dioctadecanoyl + 0.0225795 phosphatidylethanolamine dioctadecanoyl + 0.00300115 Stearoyllipoteichoic acid (n=24), linked, unsubstituted + 0.00300115 Stearoyllipoteichoic acid (n=24), linked, glucose substituted + 0.00300115 Stearoyllipoteichoic acid (n=24), linked, N-acetyl-D-glucosamine + 0.00300115 Stearoyllipoteichoic acid (n=24), linked, D-alanine substituted + 0.00300115 glycerol teichoic acid (n=45), linked, unsubstituted + 0.00300115 glycerol teichoic acid (n=45), linked, D-ala substituted + 0.00300115 glycerol teichoic acid (n=45), linked, glucose substituted + 0.00300115 tcam + 0.00300115 Bactoprenyl diphosphate + 0.00300115 Peptidoglycan polymer (n subunits) + 40 ATP + 40 H2O => 0.00665309 apo-ACP + 39.9933 Phosphate + 0.00665309 Dimethylbenzimidazole + 0.00665309 Cobinamide + 0.0120046 Peptidoglycan polymer (n-1 subunits) + 40 ADP + 40 H+ + Biomass